SGB_021 (petemeng/metagenomics-best-practices): odd iso-branched-chain fatty acid biosynthesis
Organism: an organism or community that the file does not name
80 reactions and 11 genes.

- 2-Oxoglutarate + L-Leucine <=> L-Glutamate + 4MOP in the cytosol. L-Leucine:2-oxoglutarate aminotransferase (EC 2.6.1.6, 2.6.1.42), encoded by SGB_021__k141_32113_2. KEGG R01090; MetaNetX MNXR96229.
- 2-Oxoglutarate + L-Valine <=> L-Glutamate + 3-Methyl-2-oxobutanoate in the cytosol. L-Valine:2-oxoglutarate aminotransferase (EC 2.6.1.6, 2.6.1.42), encoded by SGB_021__k141_32113_2. KEGG R01214; MetaNetX MNXR96230.
- 2-Oxoglutarate + L-Isoleucine <=> L-Glutamate + 3MOP in the cytosol. L-Isoleucine:2-oxoglutarate aminotransferase (EC 2.6.1.6, 2.6.1.42), encoded by SGB_021__k141_32113_2. KEGG R02199; MetaNetX MNXR96228.
- H+ + NADH + (2E)-Dodecenoyl-[acp] => NAD + Dodecanoyl-ACP in the cytosol. Dodecanoyl-[acyl-carrier protein]:malonyl-CoA C-acyltransferase(decarboxylating, oxoacyl- and enoyl-reducing) (EC 2.3.1.85, 2.3.1.86), encoded by SGB_021__k141_27401_2 or SGB_021__k141_35633_4 or SGB_021__k141_46679_37. KEGG R04724; MetaNetX MNXR109080.
- H+ + Dodecanoyl-ACP + Malonyl-acyl-carrierprotein- => CO2 + 3-oxotetradecanoyl-acp + ACP in the cytosol. dodecanoyl-[acyl-carrier-protein]:malonyl-[acyl-carrier-protein] C-acyltransferase (decarboxylating) (EC 2.3.1.179, 2.3.1.41), encoded by SGB_021__k141_23862_4 or SGB_021__k141_27401_2 or SGB_021__k141_27481_9 or SGB_021__k141_35633_4 or SGB_021__k141_41678_6 or SGB_021__k141_43557_2 or SGB_021__k141_55030_17. KEGG R04726; MetaNetX MNXR109082.
- NADP + HMA <=> H+ + NADPH + 3-oxotetradecanoyl-acp in the cytosol. (3R)-3-Hydroxytetradecanoyl-[acyl-carrier-protein]:NADP+ oxidoreductase (EC 2.3.1.85, 2.3.1.86), encoded by SGB_021__k141_27401_2 or SGB_021__k141_35633_4. KEGG R04566; MetaNetX MNXR94944.
- H2O + Dodecanoyl-ACP => H+ + ACP + ddca in the cytosol. Dodecanoyl-[acyl-carrier-protein] hydrolase (EC 3.1.2.21), encoded by SGB_021__k141_18055_18 or SGB_021__k141_29834_11. KEGG R04014; MetaNetX MNXR108591.
- (R)-3-Hydroxybutanoyl-[acyl-carrier protein] => H2O + But-2-enoyl-[acyl-carrier protein] in the cytosol. (3R)-3-Hydroxybutanoyl-[acyl-carrier-protein] hydro-lyase (EC 4.2.1.59), no gene assigned. KEGG R04428; MetaNetX MNXR94886.
- H+ + NADH + But-2-enoyl-[acyl-carrier protein] => NAD + Butyryl-ACP in the cytosol. Butyryl-[acyl-carrier protein]:malonyl-CoA C-acyltransferase(decarboxylating, oxoacyl- and enoyl-reducing) (EC 2.3.1.85, 2.3.1.86), encoded by SGB_021__k141_27401_2 or SGB_021__k141_35633_4 or SGB_021__k141_46679_37. KEGG R04429; MetaNetX MNXR108883.
- H+ + Butyryl-ACP + Malonyl-acyl-carrierprotein- => CO2 + 3-Oxohexanoyl-[acp] + ACP in the cytosol. butyryl-[acyl-carrier protein]:malonyl-[acyl-carrier-protein] C-acyltransferase (decarboxylating) (EC 2.3.1.179, 2.3.1.41), encoded by SGB_021__k141_23862_4 or SGB_021__k141_27401_2 or SGB_021__k141_27481_9 or SGB_021__k141_35633_4 or SGB_021__k141_41678_6 or SGB_021__k141_43557_2 or SGB_021__k141_55030_17. KEGG R04952; MetaNetX MNXR109245.
- NADP + D-3-Hydroxyhexanoyl-[acp] <=> H+ + NADPH + 3-Oxohexanoyl-[acp] in the cytosol. (3R)-3-Hydroxyhexanoyl-[acyl-carrier-protein]:NADP+ oxidoreductase (EC 2.3.1.85, 2.3.1.86), encoded by SGB_021__k141_27401_2 or SGB_021__k141_35633_4. KEGG R04953; MetaNetX MNXR94952.
- (R)-3-Hydroxyacyl-[acyl-carrier protein] <=> H2O + But-2-enoyl-[acyl-carrier protein] in the cytosol. 3-hydroxyacyl-[acyl-carrier-protein] dehydratase (n-C4:0) (EC 4.2.1.59), no gene assigned.
- D-3-Hydroxyhexanoyl-[acp] <=> H2O + (2E)-Hexenoyl-[acp] in the cytosol. (3R)-3-Hydroxybutanoyl-[acyl-carrier-protein] hydro-lyase (EC 2.3.1.85, 2.3.1.86), encoded by SGB_021__k141_27401_2 or SGB_021__k141_35633_4. KEGG R04954; MetaNetX MNXR94887.
- H+ + NADH + (2E)-Hexenoyl-[acp] => NAD + Hexanoyl-ACP in the cytosol. Hexanoyl-[acyl-carrier protein]:malonyl-CoA C-acyltransferase(decarboxylating, oxoacyl- and enoyl-reducing) (EC 2.3.1.85, 2.3.1.86), encoded by SGB_021__k141_27401_2 or SGB_021__k141_35633_4 or SGB_021__k141_46679_37. KEGG R04955; MetaNetX MNXR109246.
- H+ + Hexanoyl-ACP + Malonyl-acyl-carrierprotein- => CO2 + 3-oxooctanoyl-acp + ACP in the cytosol. hexanoyl-[acyl-carrier protein]:malonyl-[acyl-carrier-protein] C-acyltransferase (decarboxylating) (EC 2.3.1.179, 2.3.1.41), encoded by SGB_021__k141_23862_4 or SGB_021__k141_27401_2 or SGB_021__k141_27481_9 or SGB_021__k141_35633_4 or SGB_021__k141_41678_6 or SGB_021__k141_43557_2 or SGB_021__k141_55030_17. KEGG R04957; MetaNetX MNXR109248.
- NADP + (R)-3-Hydroxyoctanoyl-[acyl-carrier protein] <=> H+ + NADPH + 3-oxooctanoyl-acp in the cytosol. (3R)-3-Hydroxyoctanoyl-[acyl-carrier-protein]:NADP+ oxidoreductase (EC 2.3.1.85, 2.3.1.86), encoded by SGB_021__k141_27401_2 or SGB_021__k141_35633_4. KEGG R04536; MetaNetX MNXR94953.
- H+ + NADPH + (2E)-Hexenoyl-[acp] => NADP + Hexanoyl-ACP in the cytosol. Hexanoyl-[acyl-carrier protein]:oxoacyl- and enoyl-reducing and thioester-hydrolysing) (EC 2.3.1.85, 2.3.1.86), encoded by SGB_021__k141_27401_2 or SGB_021__k141_35633_4. KEGG R04956; MetaNetX MNXR109247.
- R-3-hydroxypalmitoyl-acyl-carrierprotein- <=> H2O + (2E)-Hexadecenoyl-[acp] in the cytosol. (3R)-3-Hydroxypalmitoyl-[acyl-carrier-protein] hydro-lyase (EC 2.3.1.85, 2.3.1.86), encoded by SGB_021__k141_27401_2 or SGB_021__k141_35633_4. KEGG R04544; MetaNetX MNXR94881.
- H+ + NADH + (2E)-Hexadecenoyl-[acp] => NAD + hexadecanoyl-acp in the cytosol. Hexadecanoyl-[acyl-carrier protein]:malonyl-CoA C-acyltransferase(decarboxylating, oxoacyl- and enoyl-reducing) (EC 2.3.1.85, 2.3.1.86), encoded by SGB_021__k141_27401_2 or SGB_021__k141_35633_4 or SGB_021__k141_46679_37. KEGG R04969; MetaNetX MNXR109258.
- H+ + NADPH + (2E)-Hexadecenoyl-[acp] => NADP + hexadecanoyl-acp in the cytosol. Hexadecanoyl-[acyl-carrier protein:malonyl-CoA C-acyltransferase(decarboxylating, oxoacyl- and enoyl-reducing and thioester-hydrolysing) (EC 2.3.1.85, 2.3.1.86), encoded by SGB_021__k141_27401_2 or SGB_021__k141_35633_4. KEGG R04970; MetaNetX MNXR109259.
- H+ + NADH + (2E)-Hexadecenoyl-[acp] => NAD + Palmitoyl-ACP in the cytosol. trans hexadecenoyl-[acp] reductase (EC 1.3.1.9), encoded by SGB_021__k141_46679_37.
- (R)-3-Hydroxyoctanoyl-[acyl-carrier protein] => H2O + (2E)-Octenoyl-[acp] in the cytosol. (3R)-3-Hydroxybutanoyl-[acyl-carrier-protein] hydro-lyase (EC 2.3.1.85, 2.3.1.86), encoded by SGB_021__k141_27401_2 or SGB_021__k141_35633_4. KEGG R04537; MetaNetX MNXR94888.
- H+ + NADH + (2E)-Octenoyl-[acp] => NAD + Octanoyl-ACP in the cytosol. Octanoyl-[acyl-carrier protein]:malonyl-CoA C-acyltransferase(decarboxylating, oxoacyl- and enoyl-reducing) (EC 2.3.1.85, 2.3.1.86), encoded by SGB_021__k141_27401_2 or SGB_021__k141_35633_4 or SGB_021__k141_46679_37. KEGG R04958; MetaNetX MNXR109249.
- H+ + Octanoyl-ACP + Malonyl-acyl-carrierprotein- => CO2 + 3-oxodecanoyl-acp + ACP in the cytosol. Octanoyl-[acyl-carrier protein]:malonyl-[acyl-carrier-protein] C-acyltransferase (decarboxylating) (EC 2.3.1.179, 2.3.1.41), encoded by SGB_021__k141_23862_4 or SGB_021__k141_27401_2 or SGB_021__k141_27481_9 or SGB_021__k141_35633_4 or SGB_021__k141_41678_6 or SGB_021__k141_43557_2 or SGB_021__k141_55030_17. KEGG R04960; MetaNetX MNXR109251.
- H+ + NADPH + 3-oxodecanoyl-acp => NADP + (R)-3-Hydroxydecanoyl-[acyl-carrier protein] in the cytosol. (3R)-3-Hydroxydecanoyl-[acyl-carrier-protein]:NADP+ oxidoreductase (EC 2.3.1.85, 2.3.1.86), encoded by SGB_021__k141_27401_2 or SGB_021__k141_35633_4. KEGG R04534; MetaNetX MNXR94941.
- (R)-3-Hydroxydecanoyl-[acyl-carrier protein] <=> H2O + (2E)-Decenoyl-[acp] in the cytosol. (3R)-3-Hydroxybutanoyl-[acyl-carrier-protein] hydro-lyase (EC 2.3.1.85, 2.3.1.86), encoded by SGB_021__k141_27401_2 or SGB_021__k141_35633_4. KEGG R04535; MetaNetX MNXR94876.
- H+ + NADH + (2E)-Decenoyl-[acp] => NAD + Decanoyl-ACP in the cytosol. Decanoyl-[acyl-carrier protein]:malonyl-CoA C-acyltransferase(decarboxylating, oxoacyl- and enoyl-reducing) (EC 2.3.1.85, 2.3.1.86), encoded by SGB_021__k141_27401_2 or SGB_021__k141_35633_4 or SGB_021__k141_46679_37. KEGG R04961; MetaNetX MNXR109252.
- H+ + Decanoyl-ACP + Malonyl-acyl-carrierprotein- => CO2 + 3-oxododecanoyl-acp + ACP in the cytosol. Decanoyl-[acyl-carrier protein]:malonyl-[acyl-carrier-protein] C-acyltransferase (decarboxylating) (EC 2.3.1.179, 2.3.1.41), encoded by SGB_021__k141_23862_4 or SGB_021__k141_27401_2 or SGB_021__k141_27481_9 or SGB_021__k141_35633_4 or SGB_021__k141_41678_6 or SGB_021__k141_43557_2 or SGB_021__k141_55030_17. KEGG R04963; MetaNetX MNXR109254.
- NADP + D-3-Hydroxydodecanoyl-[acp] <=> H+ + NADPH + 3-oxododecanoyl-acp in the cytosol. (3R)-3-Hydroxydodecanoyl-[acyl-carrier-protein]:NADP+ oxidoreductase (EC 2.3.1.85, 2.3.1.86), encoded by SGB_021__k141_27401_2 or SGB_021__k141_35633_4. KEGG R04964; MetaNetX MNXR94942.
- H2O + Decanoyl-ACP => H+ + ACP + Decanoate in the cytosol. fatty-acyl-ACP hydrolase (EC 3.1.2.14), no gene assigned. KEGG R08158; MetaNetX MNXR111735.
- H+ + NADPH + (2E)-Decenoyl-[acp] => NADP + Decanoyl-ACP in the cytosol. Decanoyl-[acyl-carrier protein]:malonyl-CoA C-acyltransferase(decarboxylating, oxoacyl- and enoyl-reducing and thioester-hydrolysing) (EC 2.3.1.85, 2.3.1.86), encoded by SGB_021__k141_27401_2 or SGB_021__k141_35633_4. KEGG R04962; MetaNetX MNXR109253.
- H2O + Octanoyl-ACP => H+ + ACP + octanoate in the cytosol. fatty-acyl-ACP hydrolase (EC 3.1.2.14), no gene assigned. KEGG R08157; MetaNetX MNXR111734.
- H+ + NADPH + (2E)-Octenoyl-[acp] => NADP + Octanoyl-ACP in the cytosol. Octanoyl-[acyl-carrier protein]:malonyl-CoA C-acyltransferase(decarboxylating, oxoacyl- and enoyl-reducing and thioester-hydrolysing) (EC 2.3.1.85, 2.3.1.86), encoded by SGB_021__k141_27401_2 or SGB_021__k141_35633_4. KEGG R04959; MetaNetX MNXR109250.
- HMA <=> H2O + (2E)-Tetradecenoyl-[acp] in the cytosol. (3R)-3-Hydroxypalmitoyl-[acyl-carrier-protein] hydro-lyase (EC 2.3.1.85, 2.3.1.86), encoded by SGB_021__k141_27401_2 or SGB_021__k141_35633_4. KEGG R04568; MetaNetX MNXR94879.
- H+ + NADH + (2E)-Tetradecenoyl-[acp] => NAD + Myristoyl-ACP in the cytosol. Tetradecanoyl-[acyl-carrier protein]:malonyl-CoA C-acyltransferase(decarboxylating, oxoacyl- and enoyl-reducing) (EC 2.3.1.85, 2.3.1.86), encoded by SGB_021__k141_27401_2 or SGB_021__k141_35633_4 or SGB_021__k141_46679_37. KEGG R04966; MetaNetX MNXR109255.
- H+ + Myristoyl-ACP + Malonyl-acyl-carrierprotein- => CO2 + 3-oxohexadecanoyl-acp + ACP in the cytosol. Tetradecanoyl-[acyl-carrier protein]:malonyl-[acyl-carrier-protein] C-acyltransferase (decarboxylating) (EC 2.3.1.179, 2.3.1.41), encoded by SGB_021__k141_23862_4 or SGB_021__k141_27401_2 or SGB_021__k141_27481_9 or SGB_021__k141_35633_4 or SGB_021__k141_41678_6 or SGB_021__k141_43557_2 or SGB_021__k141_55030_17. KEGG R04968; MetaNetX MNXR109257.
- NADP + R-3-hydroxypalmitoyl-acyl-carrierprotein- <=> H+ + NADPH + 3-oxohexadecanoyl-acp in the cytosol. (3R)-3-Hydroxypalmitoyl-[acyl-carrier-protein]:NADP+ oxidoreductase (EC 2.3.1.85, 2.3.1.86), encoded by SGB_021__k141_27401_2 or SGB_021__k141_35633_4. KEGG R04543; MetaNetX MNXR94946.
- H2O + Myristoyl-ACP => H+ + ACP + Myristic acid in the cytosol. fatty-acyl-ACP hydrolase (EC 3.1.2.14), no gene assigned. KEGG R08159; MetaNetX MNXR111736.
- H+ + NADPH + (2E)-Tetradecenoyl-[acp] => NADP + Myristoyl-ACP in the cytosol. Tetradecanoyl-[acyl-carrier protein]:malonyl-CoA C-acyltransferase(decarboxylating, oxoacyl- and enoyl-reducing and thioester-hydrolysing) (EC 2.3.1.85, 2.3.1.86), encoded by SGB_021__k141_27401_2 or SGB_021__k141_35633_4. KEGG R04967; MetaNetX MNXR109256.
- NADP + (R)-3-Hydroxybutanoyl-[acyl-carrier protein] <=> H+ + NADPH + Acetoacetyl-ACP in the cytosol. (3R)-3-Hydroxybutanoyl-[acyl-carrier protein]:NADP+ oxidoreductase (EC 2.3.1.85, 2.3.1.86), encoded by SGB_021__k141_27401_2 or SGB_021__k141_35633_4. KEGG R04533; MetaNetX MNXR94951.
- H+ + Malonyl-acyl-carrierprotein- + Acetyl-ACP => CO2 + Acetoacetyl-ACP + ACP in the cytosol. Acyl-[acyl-carrier-protein]:malonyl-[acyl-carrier-protein] C-acyltransferase (decarboxylating) (EC 2.3.1.179, 2.3.1.41), encoded by SGB_021__k141_23862_4 or SGB_021__k141_27401_2 or SGB_021__k141_27481_9 or SGB_021__k141_35633_4 or SGB_021__k141_41678_6 or SGB_021__k141_43557_2 or SGB_021__k141_55030_17. KEGG R04355; MetaNetX MNXR100912.
- H+ + NADPH + (2E)-Dodecenoyl-[acp] => NADP + Dodecanoyl-ACP in the cytosol. Dodecanoyl-[acyl-carrier protein]: malonyl-CoA C-acyltransferase(decarboxylating, oxoacyl- and enoyl-reducing and thioester-hydrolysing) (EC 2.3.1.85, 2.3.1.86), encoded by SGB_021__k141_27401_2 or SGB_021__k141_35633_4. KEGG R04725; MetaNetX MNXR109081.
- H+ + NADPH + 4-methyl-3-oxo-hexanoyl-ACP <=> NADP + 4-methyl-3-hydroxy-hexanoyl-ACP in the cytosol. 4-methyl-3-oxo-hexanoyl-ACP:NADP+ oxidoreductase (EC 1.1.1.100), no gene assigned.
- H+ + NADPH + 6-methyl-3-oxo-octanoyl-ACP <=> NADP + 6-methyl-3-hydroxy-octanoyl-ACP in the cytosol. 6-methyl-3-oxo-octanoyl-ACP:NADP+ oxidoreductase (EC 1.1.1.100), no gene assigned.
- H+ + NADPH + 8-methyl-3-oxo-decanoyl-ACP <=> NADP + 8-methyl-3-hydroxy-decanoyl-ACP in the cytosol. 8-methyl-3-oxo-decanoyl-ACP:NADP+ oxidoreductase (EC 1.1.1.100), no gene assigned.
- H+ + NADPH + 10-methyl-3-oxo-dodecanoyl-ACP <=> NADP + 10-methyl-3-hydroxy-dodecanoyl-ACP in the cytosol. 10-methyl-3-oxo-dodecanoyl-ACP:NADP+ oxidoreductase (EC 1.1.1.100), no gene assigned.
- H+ + NADPH + 12-methyl-3-oxo-tetra-decanoyl-ACP <=> NADP + 12-methyl-3-hydroxy-tetra-decanoyl-ACP in the cytosol. 12-methyl-3-oxo-tetra-decanoyl-ACP:NADP+ oxidoreductase (EC 1.1.1.100), no gene assigned.
- H+ + NADPH + 14-methyl-3-oxo-hexa-decanoyl-ACP <=> NADP + 14-methyl-3-hydroxy-hexa-decanoyl-ACP in the cytosol. 14-methyl-3-oxo-hexa-decanoyl-ACP:NADP+ oxidoreductase (EC 1.1.1.100), no gene assigned.
- H+ + NADPH + 5-methyl-3-oxo-hexanoyl-ACP <=> NADP + 5-methyl-3-hydroxy-hexanoyl-ACP in the cytosol. 5-methyl-3-oxo-hexanoyl-ACP:NADP+ oxidoreductase (EC 1.1.1.100), no gene assigned.
- H+ + NADPH + 7-methyl-3-oxo-octanoyl-ACP <=> NADP + 7-methyl-3-hydroxy-octanoyl-ACP in the cytosol. 7-methyl-3-oxo-octanoyl-ACP:NADP+ oxidoreductase (EC 1.1.1.100), no gene assigned.
- H+ + NADPH + 9-methyl-3-oxo-decanoyl-ACP <=> NADP + 9-methyl-3-hydroxy-decanoyl-ACP in the cytosol. 9-methyl-3-oxo-decanoyl-ACP:NADP+ oxidoreductase (EC 1.1.1.100), no gene assigned.
- H+ + NADPH + 11-methyl-3-oxo-dodecanoyl-ACP <=> NADP + 11-methyl-3-hydroxy-dodecanoyl-ACP in the cytosol. 11-methyl-3-oxo-dodecanoyl-ACP:NADP+ oxidoreductase (EC 1.1.1.100), no gene assigned.
- H+ + NADPH + 13-methyl-3-oxo-tetra-decanoyl-ACP <=> NADP + 13-methyl-3-hydroxy-tetra-decanoyl-ACP in the cytosol. 13-methyl-3-oxo-tetra-decanoyl-ACP:NADP+ oxidoreductase (EC 1.1.1.100), no gene assigned.
- H+ + NADPH + 15-methyl-3-oxo-hexa-decanoyl-ACP <=> NADP + 15-methyl-3-hydroxy-hexa-decanoyl-ACP in the cytosol. 15-methyl-3-oxo-hexa-decanoyl-ACP:NADP+ oxidoreductase (EC 1.1.1.100), no gene assigned.
- H+ + NADPH + 4-methyl-3-oxo-pentanoyl-ACP <=> NADP + 4-methyl-3-hydroxy-pentanoyl-ACP in the cytosol. 4-methyl-3-oxo-pentanoyl-ACP:NADP+ oxidoreductase (EC 1.1.1.100), no gene assigned.
- H+ + NADPH + 6-methyl-3-oxo-heptanoyl-ACP <=> NADP + 6-methyl-3-hydroxy-heptanoyl-ACP in the cytosol. 6-methyl-3-oxo-heptanoyl-ACP:NADP+ oxidoreductase (EC 1.1.1.100), no gene assigned.
- H+ + NADPH + 8-methyl-3-oxo-nonanoyl-ACP <=> NADP + 8-methyl-3-hydroxy-nonanoyl-ACP in the cytosol. 8-methyl-3-oxo-nonanoyl-ACP:NADP+ oxidoreductase (EC 1.1.1.100), no gene assigned.
- H+ + NADPH + 10-methyl-3-oxo-undecanoyl-ACP <=> NADP + 10-methyl-3-hydroxy-undecanoyl-ACP in the cytosol. 10-methyl-3-oxo-undecanoyl-ACP:NADP+ oxidoreductase (EC 1.1.1.100), no gene assigned.
- H+ + NADPH + 12-methyl-3-oxo-tridecanoyl-ACP <=> NADP + 12-methyl-3-hydroxy-tridecanoyl-ACP in the cytosol. 12-methyl-3-oxo-tridecanoyl-ACP:NADP+ oxidoreductase (EC 1.1.1.100), no gene assigned.
- H+ + NADPH + 14-methyl-3-oxo-pentadecanoyl-ACP <=> NADP + 14-methyl-3-hydroxy-pentadecanoyl-ACP in the cytosol. 14-methyl-3-oxo-pentadecanoyl-ACP:NADP+ oxidoreductase (EC 1.1.1.100), no gene assigned.
- H+ + NADPH + 3-Oxooctodecanoyl-ACP <=> NADP + 3-Hydroxyoctodecanoyl-ACP in the cytosol. 3-Hydroxyoctodecanoyl-ACP:NADP+ oxidoreductase (EC 1.1.1.100), no gene assigned.
- H+ + NADH + trans-2,3-Dehydroacyl-[acyl-carrier protein] => NAD + Acyl-[acyl-carrier protein] in the cytosol. acyl-[acyl-carrier-protein]:NAD+ oxidoreductase (EC 1.3.1.9), encoded by SGB_021__k141_46679_37. KEGG R01403; MetaNetX MNXR106970.
- R-3-hydroxypalmitoyl-acyl-carrierprotein- <=> H2O + 2-Hexadecenoyl-[acyl-carrier protein] in the cytosol. (3R)-3-Hydroxypalmitoyl-[acyl-carrier protein] hydro-lyase (EC 4.2.1.59), no gene assigned.
- H+ + NADH + (2E)-Octadecenoyl-[acp] => NAD + Stearoyl-[acyl-carrier protein] in the cytosol. rxn07579 (EC 1.3.1.9), encoded by SGB_021__k141_46679_37. KEGG R07765; MetaNetX MNXR111353.
- H2O + Stearoyl-[acyl-carrier protein] => H+ + ACP + ocdca in the cytosol. RXN-9548 (EC 3.1.2.14), no gene assigned.
- H+ + NADPH + 3-oxo-cis-dodec-5-enoyl-[acyl-carrier protein] <=> NADP + (R)-3-hydroxy-cis-dodec-5-enoyl-[acyl-carrier protein] in the cytosol. 3-oxoacyl-[acyl-carrier-protein] reductase (n-C12:1) (EC 1.1.1.100), no gene assigned.
- (R)-3-hydroxy-cis-dodec-5-enoyl-[acyl-carrier protein] => H2O + trans-3-cis-5-dodecenoyl-[acyl-carrier protein] in the cytosol. 3-hydroxyacyl-[acyl-carrier-protein] dehydratase (n-C12:1) (EC 4.2.1.59), no gene assigned.
- H+ + NADH + trans-3-cis-5-dodecenoyl-[acyl-carrier protein] <=> NAD + cis-dodec-5-enoyl-[acyl-carrier protein] in the cytosol. enoyl-[acyl-carrier-protein] reductase (NADH) (n-C12:1) (EC 1.3.1.9), encoded by SGB_021__k141_46679_37.
- H+ + NADPH + 3-oxo-cis-myristol-7-eoyl-[acyl-carrier protein] <=> NADP + (R)-3-hydroxy-cis-myristol-7-eoyl-[acyl-carrier protein] in the cytosol. 3-oxoacyl-[acyl-carrier-protein] reductase (n-C14:1) (EC 1.1.1.100), no gene assigned.
- (R)-3-hydroxy-cis-myristol-7-eoyl-[acyl-carrier protein] => H2O + trans-3-cis-7-myristoleoyl-[acyl-carrier protein] in the cytosol. 3-hydroxyacyl-[acyl-carrier-protein] dehydratase (n-C14:1) (EC 4.2.1.59), no gene assigned.
- H+ + NADH + trans-3-cis-7-myristoleoyl-[acyl-carrier protein] <=> NAD + Tetradecenoyl-ACP in the cytosol. enoyl-[acyl-carrier-protein] reductase (NADH) (n-C14:1) (EC 1.3.1.9), encoded by SGB_021__k141_46679_37.
- H+ + NADPH + 3-oxo-cis-palm-9-eoyl-[acyl-carrier protein] <=> NADP + (R)-3-hydroxy-cis-palm-9-eoyl-[acyl-carrier protein] in the cytosol. 3-oxoacyl-[acyl-carrier-protein] reductase (n-C16:1) (EC 1.1.1.100), no gene assigned.
- (R)-3-hydroxy-cis-palm-9-eoyl-[acyl-carrier protein] => H2O + trans-3-cis-9-palmitoleoyl-[acyl-carrier protein] in the cytosol. 3-hydroxyacyl-[acyl-carrier-protein] dehydratase (n-C16:1) (EC 4.2.1.59), no gene assigned.
- H+ + NADH + trans-3-cis-9-palmitoleoyl-[acyl-carrier protein] <=> NAD + Hexadecenoyl-ACP in the cytosol. enoyl-[acyl-carrier-protein] reductase (NADH) (n-C16:1) (EC 1.3.1.9), encoded by SGB_021__k141_46679_37.
- H+ + NADPH + 3-Oxooctadecanoyl-[acyl-carrier protein] <=> NADP + R-3-Hydroxyoctadecanoyl-acyl-carrierprotein- in the cytosol. 3-oxoacyl-[acyl-carrier-protein] reductase (n-C18:0) (EC 1.1.1.100), no gene assigned.
- R-3-Hydroxyoctadecanoyl-acyl-carrierprotein- => H2O + trans-octadec-2-enoyl-[acyl-carrier protein] in the cytosol. 3-hydroxyacyl-[acyl-carrier-protein] dehydratase (n-C18:0) (EC 4.2.1.59), no gene assigned. KEGG R07764; MetaNetX MNXR94883.
- H+ + NADPH + 3-oxo-cis-vacc-11-enoyl-[acyl-carrier protein] <=> NADP + (R)-3-hydroxy-cis-vacc-11-enoyl-[acyl-carrier protein] in the cytosol. 3-oxoacyl-[acyl-carrier-protein] reductase (n-C18:1) (EC 1.1.1.100), no gene assigned.
- (R)-3-hydroxy-cis-vacc-11-enoyl-[acyl-carrier protein] => H2O + trans-3-cis-11-vacceoyl-[acyl-carrier protein] in the cytosol. 3-hydroxyacyl-[acyl-carrier-protein] dehydratase (n-C18:1) (EC 4.2.1.59), no gene assigned.
- H+ + NADH + trans-3-cis-11-vacceoyl-[acyl-carrier protein] <=> NAD + Octadecenoyl-ACP in the cytosol. enoyl-[acyl-carrier-protein] reductase (NADH) (n-C18:1) (EC 1.3.1.9), encoded by SGB_021__k141_46679_37.
- H2O + Octadecanoyl-ACP => H+ + ACP + ocdca in the cytosol. fatty-acyl-ACP hydrolase (EC 3.1.2.14), no gene assigned.

Genes: SGB_021__k141_32113_2, SGB_021__k141_27401_2, SGB_021__k141_35633_4, SGB_021__k141_46679_37, SGB_021__k141_23862_4, SGB_021__k141_27481_9, SGB_021__k141_41678_6, SGB_021__k141_43557_2, SGB_021__k141_55030_17, SGB_021__k141_18055_18, SGB_021__k141_29834_11